AGORA 1.03 Lactobacillus rhamnosus LMS2-1: Inositol phosphate metabolism
Organism: Lactobacillus rhamnosus LMS2-1
10 reactions and 7 genes.

- H2O + 1D-myo-inositol 1-phosphate(2-) => myo-inositol + phosphate in the cytosol. Myo-Inositol 1-Phosphatase (EC 3.1.3.25), encoded by 525361.3.peg.267.
- myo-inositol + NAD+ => 2-Inosose + H+ + NADH in the cytosol. inositol 2 dehydrogenase (EC 1.1.1.18), encoded by 525361.3.peg.1303.
- 2-Inosose => D-2,3-Diketo 4-deoxy-epi-inositol + H2O in the cytosol. 2-Inosose dehydratase (EC 4.2.1.44), encoded by 525361.3.peg.1302.
- D-2,3-Diketo 4-deoxy-epi-inositol + H2O => 2-deoxy-5-keto-D-gluconic acid + H+ in the cytosol. D-2,3-Diketo 4-deoxy-epi-inositol dehydratase (EC 3.7.1), encoded by 525361.3.peg.1305.
- 5-Deoxy glucuronic acid <=> 2-deoxy-5-keto-D-gluconic acid in the cytosol. 5-deoxy-glucuronate isomerase (EC 5.3.1.-), encoded by 525361.3.peg.1307.
- ATP + 2-deoxy-5-keto-D-gluconic acid => ADP + 6-phosphonato-5-dehydro-2-deoxy-D-gluconate(3-) + H+ in the cytosol. 2-Deoxy-5-Keto-D-gluconate kinase (EC 2.7.1.92), encoded by 525361.3.peg.1306 and 525361.3.peg.1307.
- 6-phosphonato-5-dehydro-2-deoxy-D-gluconate(3-) => Dihydroxyacetone phosphate + 3-oxopropanoate in the cytosol. 2-Deoxy-5-keto-D-gluconate 6-phosphate aldolase (EC 4.1.2.29), encoded by 525361.3.peg.1460.
- D-2,3-Diketo 4-deoxy-epi-inositol + H2O => 5-Deoxy glucuronic acid + H+ in the cytosol. D-2,3-Dikety 4-deoxy-epi-inisitol dehydratase, encoded by 525361.3.peg.1305.
- H2O + 1D-myo-inositol 3-phosphate(2-) => myo-inositol + phosphate in the cytosol. Myo-Inositol 3-Phosphatase (EC 3.1.3.25), encoded by 525361.3.peg.267.
- H2O + 1D-myo-inositol 4-phosphate(2-) => myo-inositol + phosphate in the cytosol. Myo-Inositol 4-Phosphatase (EC 3.1.3.25), encoded by 525361.3.peg.267.